Citrobacter_youngae_Metacyc (JunGeng/Microbiota-D3): 3-phenylpropanoate and 3-(3-hydroxyphenyl)propanoate degradation to 2-hydroxypentadienoate
Organism: Citrobacter youngae
5 reactions and 8 genes.

1. 3-phenylpropionate dioxygenase (HCAMULTI-RXN), EC 1.14.12.19
   3-phenylpropanoate + NADH + oxygen + H+ -> 3-(5,6-dihydroxycyclohexa-1,3-dien-1-yl)propanoate + NAD+  (system)
   Genes: hcaF or hcaE or hcaC or WP_124022097.1

2. 2,3-dihydroxy-2,3-dihydrophenylpropionate dehydrogenase (PHENPRODIOLDEHYDROG-RXN), EC 1.3.1.87
   3-(5,6-dihydroxycyclohexa-1,3-dien-1-yl)propanoate + NAD+ -> 3-(2,3-dihydroxyphenyl)propanoate + NADH + H+  (system)
   Genes: WP_124022098.1

3. 2,3-dihydroxyphenylpropionate 1,2-dioxygenase (1.13.11.16-RXN), EC 1.13.11.16
   3-(2,3-dihydroxyphenyl)propanoate + oxygen -> (2Z,4E)-2-hydroxy-6-oxonona-2,4-diene-1,9-dioate + H+  (system)
   Genes: WP_124021475.1

4. 2-hydroxy-6-ketonona-2,4-dienedioate hydrolase (MHPCHYDROL-RXN), EC 3.7.1.14
   (2Z,4E)-2-hydroxy-6-oxonona-2,4-diene-1,9-dioate + H2O -> (2Z)-2-hydroxypenta-2,4-dienoate + H+ + succinate  (system)
   Genes: WP_048212488.1

5. 3-(3-hydroxyphenyl)propanoate hydroxylase (MHPHYDROXY-RXN), EC 1.14.13.127
   3-(3-hydroxyphenyl)propanoate + NADH + oxygen + H+ -> 3-(2,3-dihydroxyphenyl)propanoate + NAD+ + H2O  (system)
   Genes: WP_124021474.1

Genes: hcaF, hcaE, hcaC, WP_124022097.1, WP_124021475.1, WP_124022098.1, WP_124021474.1, WP_048212488.1